Aminobenzoate degradation - Cellulomonas sp. NTE-D12
KEGG pathway celn00627
Organism: Cellulomonas sp. NTE-D12 (Prokaryotes > Bacteria > Actinomycetota > Cellulomonas)
Projected from a reference pathway through KEGG orthologs, so not all of it need apply to this organism.
Only part of this genome's gene assignments is listed here.
Class: Metabolism > Xenobiotics biodegradation and metabolism

Reactions
- Benzoyl phosphate => Benzoate. Benzoyl phosphate + H2O <=> Benzoate + Orthophosphate (R01421, EC 3.6.1.7). Catalysed by acylphosphatase: CELD12_11860.
